glycine biosynthesis II in Actinomyces sp. oral taxon 448
Subsystem of 712124.0 (lanl/friendlyNets), a genome-scale metabolic model of Actinomyces sp. oral taxon 448. It holds 3 reactions.
The model file names no subsystems; reactions are grouped by the subsystem or pathway that their identifiers have in BiGG, VMH, KEGG or MetaCyc, so a group may be only a fragment of its pathway.

- DIHYDROLIPOYL-GCVH + NAD => PROTEIN-LIPOYLLYSINE + NADH + H+ in the cytosol. RXN-8629 (EC 1.8.1.4), no gene assigned.
- Glycine + H+ + PROTEIN-LIPOYLLYSINE => CO2 + AMINOMETHYLDIHYDROLIPOYL-GCVH in the cytosol. glycine:H-protein-lipoyllysine oxidoreductase (decarboxylating, acceptor-amino-methylating) (EC 1.4.4.2), no gene assigned.
- AMINOMETHYLDIHYDROLIPOYL-GCVH + Tetrahydrofolate => NH3 + 5-10-Methylenetetrahydrofolate + DIHYDROLIPOYL-GCVH in the cytosol. [protein]-8-S-aminomethyldihydrolipoyllysine:tetrahydrofolate aminomethyltransferase (ammonia-forming) (EC 2.1.2.10), no gene assigned.